Apolipoprotein A-I (gene APOA1, UniProt P02647, HMDBP01620, locus 11q23-q24); also called Apo-AI, ApoA-I, Apolipoprotein A-I(1-242), Apolipoprotein A1 (part 2 of 36)

Organism: Homo sapiens

Associated metabolites
TG(14:0/18:2(9Z,12Z)/22:6(4Z,7Z,10Z,13Z,16Z,19Z)) (PMID 22576368); TG(14:0/18:2(9Z,12Z)/O-18:0) (PMID 22576368); TG(14:0/18:3(6Z,9Z,12Z)/14:0) (PMID 22576368); TG(14:0/18:3(6Z,9Z,12Z)/15:0) (PMID 22576368); TG(14:0/18:3(6Z,9Z,12Z)/16:0) (PMID 22576368); TG(14:0/18:3(6Z,9Z,12Z)/18:0) (PMID 22576368); TG(14:0/18:3(6Z,9Z,12Z)/20:0) (PMID 22576368); TG(14:0/18:3(6Z,9Z,12Z)/22:0) (PMID 22576368); TG(14:0/18:3(6Z,9Z,12Z)/24:0) (PMID 22576368); TG(14:0/18:3(6Z,9Z,12Z)/14:1(9Z)) (PMID 22576368); TG(14:0/18:3(6Z,9Z,12Z)/16:1(9Z)) (PMID 22576368); TG(14:0/18:3(6Z,9Z,12Z)/18:1(11Z)) (PMID 22576368); TG(14:0/18:3(6Z,9Z,12Z)/18:1(9Z)) (PMID 22576368); TG(14:0/18:3(6Z,9Z,12Z)/20:1(11Z)) (PMID 22576368); TG(14:0/18:3(6Z,9Z,12Z)/20:3(5Z,8Z,11Z)) (PMID 22576368); TG(14:0/18:3(6Z,9Z,12Z)/22:1(13Z)) (PMID 22576368); TG(14:0/18:3(6Z,9Z,12Z)/24:1(15Z)) (PMID 22576368); TG(14:0/18:3(6Z,9Z,12Z)/18:2(9Z,12Z)) (PMID 22576368); TG(14:0/18:3(6Z,9Z,12Z)/18:3(6Z,9Z,12Z)) (PMID 22576368); TG(14:0/18:3(6Z,9Z,12Z)/20:2n6) (PMID 22576368); TG(14:0/18:3(6Z,9Z,12Z)/20:3n6) (PMID 22576368); TG(14:0/18:3(6Z,9Z,12Z)/20:4(5Z,8Z,11Z,14Z)) (PMID 22576368); TG(14:0/18:3(6Z,9Z,12Z)/22:2(13Z,16Z)) (PMID 22576368); TG(14:0/18:3(6Z,9Z,12Z)/22:4(7Z,10Z,13Z,16Z)) (PMID 22576368); TG(14:0/18:3(6Z,9Z,12Z)/22:5(4Z,7Z,10Z,13Z,16Z)) (PMID 22576368); TG(14:0/18:3(6Z,9Z,12Z)/18:3(9Z,12Z,15Z)) (PMID 22576368); TG(14:0/18:3(6Z,9Z,12Z)/18:4(6Z,9Z,12Z,15Z)) (PMID 22576368); TG(14:0/18:3(6Z,9Z,12Z)/20:4(8Z,11Z,14Z,17Z)) (PMID 22576368); TG(14:0/18:3(6Z,9Z,12Z)/20:5(5Z,8Z,11Z,14Z,17Z)) (PMID 22576368); TG(14:0/18:3(6Z,9Z,12Z)/22:5(7Z,10Z,13Z,16Z,19Z)) (PMID 22576368); TG(14:0/18:3(6Z,9Z,12Z)/22:6(4Z,7Z,10Z,13Z,16Z,19Z)) (PMID 22576368); TG(14:0/18:3(6Z,9Z,12Z)/O-18:0) (PMID 22576368); TG(14:0/20:2n6/14:0) (PMID 22576368); TG(14:0/20:2n6/15:0) (PMID 22576368); TG(14:0/20:2n6/16:0) (PMID 22576368); TG(14:0/20:2n6/18:0) (PMID 22576368); TG(14:0/20:2n6/20:0) (PMID 22576368); TG(14:0/20:2n6/22:0) (PMID 22576368); TG(14:0/20:2n6/24:0) (PMID 22576368); TG(14:0/20:2n6/14:1(9Z)) (PMID 22576368); TG(14:0/20:2n6/16:1(9Z)) (PMID 22576368); TG(14:0/20:2n6/18:1(11Z)) (PMID 22576368); TG(14:0/20:2n6/18:1(9Z)) (PMID 22576368); TG(14:0/20:2n6/20:1(11Z)) (PMID 22576368); TG(14:0/20:2n6/20:3(5Z,8Z,11Z)) (PMID 22576368); TG(14:0/20:2n6/22:1(13Z)) (PMID 22576368); TG(14:0/20:2n6/24:1(15Z)) (PMID 22576368); TG(14:0/20:2n6/18:2(9Z,12Z)) (PMID 22576368); TG(14:0/20:2n6/18:3(6Z,9Z,12Z)) (PMID 22576368); TG(14:0/20:2n6/20:2n6) (PMID 22576368); TG(14:0/20:2n6/20:3n6) (PMID 22576368); TG(14:0/20:2n6/20:4(5Z,8Z,11Z,14Z)) (PMID 22576368); TG(14:0/20:2n6/22:2(13Z,16Z)) (PMID 22576368); TG(14:0/20:2n6/22:4(7Z,10Z,13Z,16Z)) (PMID 22576368); TG(14:0/20:2n6/22:5(4Z,7Z,10Z,13Z,16Z)) (PMID 22576368); TG(14:0/20:2n6/18:3(9Z,12Z,15Z)) (PMID 22576368); TG(14:0/20:2n6/18:4(6Z,9Z,12Z,15Z)) (PMID 22576368); TG(14:0/20:2n6/20:4(8Z,11Z,14Z,17Z)) (PMID 22576368); TG(14:0/20:2n6/20:5(5Z,8Z,11Z,14Z,17Z)) (PMID 22576368); TG(14:0/20:2n6/22:5(7Z,10Z,13Z,16Z,19Z)) (PMID 22576368); TG(14:0/20:2n6/22:6(4Z,7Z,10Z,13Z,16Z,19Z)) (PMID 22576368); TG(14:0/20:2n6/O-18:0) (PMID 22576368); TG(14:0/20:3n6/14:0) (PMID 22576368); TG(14:0/20:3n6/15:0) (PMID 22576368); TG(14:0/20:3n6/16:0) (PMID 22576368); TG(14:0/20:3n6/18:0) (PMID 22576368); TG(14:0/20:3n6/20:0) (PMID 22576368); TG(14:0/20:3n6/22:0) (PMID 22576368); TG(14:0/20:3n6/24:0) (PMID 22576368); TG(14:0/20:3n6/14:1(9Z)) (PMID 22576368); TG(14:0/20:3n6/16:1(9Z)) (PMID 22576368); TG(14:0/20:3n6/18:1(11Z)) (PMID 22576368); TG(14:0/20:3n6/18:1(9Z)) (PMID 22576368); TG(14:0/20:3n6/20:1(11Z)) (PMID 22576368); TG(14:0/20:3n6/20:3(5Z,8Z,11Z)) (PMID 22576368); TG(14:0/20:3n6/22:1(13Z)) (PMID 22576368); TG(14:0/20:3n6/24:1(15Z)) (PMID 22576368); TG(14:0/20:3n6/18:2(9Z,12Z)) (PMID 22576368); TG(14:0/20:3n6/18:3(6Z,9Z,12Z)) (PMID 22576368); TG(14:0/20:3n6/20:2n6) (PMID 22576368); TG(14:0/20:3n6/20:3n6) (PMID 22576368); TG(14:0/20:3n6/20:4(5Z,8Z,11Z,14Z)) (PMID 22576368); TG(14:0/20:3n6/22:2(13Z,16Z)) (PMID 22576368); TG(14:0/20:3n6/22:4(7Z,10Z,13Z,16Z)) (PMID 22576368); TG(14:0/20:3n6/22:5(4Z,7Z,10Z,13Z,16Z)) (PMID 22576368); TG(14:0/20:3n6/18:3(9Z,12Z,15Z)) (PMID 22576368); TG(14:0/20:3n6/18:4(6Z,9Z,12Z,15Z)) (PMID 22576368); TG(14:0/20:3n6/20:4(8Z,11Z,14Z,17Z)) (PMID 22576368); TG(14:0/20:3n6/20:5(5Z,8Z,11Z,14Z,17Z)) (PMID 22576368); TG(14:0/20:3n6/22:5(7Z,10Z,13Z,16Z,19Z)) (PMID 22576368); TG(14:0/20:3n6/22:6(4Z,7Z,10Z,13Z,16Z,19Z)) (PMID 22576368); TG(14:0/20:3n6/O-18:0) (PMID 22576368); TG(14:0/20:4(5Z,8Z,11Z,14Z)/14:0) (PMID 22576368); TG(14:0/20:4(5Z,8Z,11Z,14Z)/15:0) (PMID 22576368); TG(14:0/20:4(5Z,8Z,11Z,14Z)/16:0) (PMID 22576368); TG(14:0/20:4(5Z,8Z,11Z,14Z)/18:0) (PMID 22576368); TG(14:0/20:4(5Z,8Z,11Z,14Z)/20:0) (PMID 22576368); TG(14:0/20:4(5Z,8Z,11Z,14Z)/22:0) (PMID 22576368); TG(14:0/20:4(5Z,8Z,11Z,14Z)/24:0) (PMID 22576368); TG(14:0/20:4(5Z,8Z,11Z,14Z)/14:1(9Z)) (PMID 22576368); TG(14:0/20:4(5Z,8Z,11Z,14Z)/16:1(9Z)) (PMID 22576368); TG(14:0/20:4(5Z,8Z,11Z,14Z)/18:1(11Z)) (PMID 22576368); TG(14:0/20:4(5Z,8Z,11Z,14Z)/18:1(9Z)) (PMID 22576368); TG(14:0/20:4(5Z,8Z,11Z,14Z)/20:1(11Z)) (PMID 22576368); TG(14:0/20:4(5Z,8Z,11Z,14Z)/20:3(5Z,8Z,11Z)) (PMID 22576368); TG(14:0/20:4(5Z,8Z,11Z,14Z)/22:1(13Z)) (PMID 22576368); TG(14:0/20:4(5Z,8Z,11Z,14Z)/24:1(15Z)) (PMID 22576368); TG(14:0/20:4(5Z,8Z,11Z,14Z)/18:2(9Z,12Z)) (PMID 22576368); TG(14:0/20:4(5Z,8Z,11Z,14Z)/18:3(6Z,9Z,12Z)) (PMID 22576368); TG(14:0/20:4(5Z,8Z,11Z,14Z)/20:2n6) (PMID 22576368); TG(14:0/20:4(5Z,8Z,11Z,14Z)/20:3n6) (PMID 22576368); TG(14:0/20:4(5Z,8Z,11Z,14Z)/20:4(5Z,8Z,11Z,14Z)) (PMID 22576368); TG(14:0/20:4(5Z,8Z,11Z,14Z)/22:2(13Z,16Z)) (PMID 22576368); TG(14:0/20:4(5Z,8Z,11Z,14Z)/22:4(7Z,10Z,13Z,16Z)) (PMID 22576368); TG(14:0/20:4(5Z,8Z,11Z,14Z)/22:5(4Z,7Z,10Z,13Z,16Z)) (PMID 22576368); TG(14:0/20:4(5Z,8Z,11Z,14Z)/18:3(9Z,12Z,15Z)) (PMID 22576368); TG(14:0/20:4(5Z,8Z,11Z,14Z)/18:4(6Z,9Z,12Z,15Z)) (PMID 22576368); TG(14:0/20:4(5Z,8Z,11Z,14Z)/20:4(8Z,11Z,14Z,17Z)) (PMID 22576368); TG(14:0/20:4(5Z,8Z,11Z,14Z)/20:5(5Z,8Z,11Z,14Z,17Z)) (PMID 22576368); TG(14:0/20:4(5Z,8Z,11Z,14Z)/22:5(7Z,10Z,13Z,16Z,19Z)) (PMID 22576368); TG(14:0/20:4(5Z,8Z,11Z,14Z)/22:6(4Z,7Z,10Z,13Z,16Z,19Z)) (PMID 22576368); TG(14:0/20:4(5Z,8Z,11Z,14Z)/O-18:0) (PMID 22576368); TG(14:0/22:2(13Z,16Z)/14:0) (PMID 22576368); TG(14:0/22:2(13Z,16Z)/15:0) (PMID 22576368); TG(14:0/22:2(13Z,16Z)/16:0) (PMID 22576368); TG(14:0/22:2(13Z,16Z)/18:0) (PMID 22576368); TG(14:0/22:2(13Z,16Z)/20:0) (PMID 22576368); TG(14:0/22:2(13Z,16Z)/22:0) (PMID 22576368); TG(14:0/22:2(13Z,16Z)/24:0) (PMID 22576368); TG(14:0/22:2(13Z,16Z)/14:1(9Z)) (PMID 22576368); TG(14:0/22:2(13Z,16Z)/16:1(9Z)) (PMID 22576368); TG(14:0/22:2(13Z,16Z)/18:1(11Z)) (PMID 22576368); TG(14:0/22:2(13Z,16Z)/18:1(9Z)) (PMID 22576368); TG(14:0/22:2(13Z,16Z)/20:1(11Z)) (PMID 22576368); TG(14:0/22:2(13Z,16Z)/20:3(5Z,8Z,11Z)) (PMID 22576368); TG(14:0/22:2(13Z,16Z)/22:1(13Z)) (PMID 22576368); TG(14:0/22:2(13Z,16Z)/24:1(15Z)) (PMID 22576368); TG(14:0/22:2(13Z,16Z)/18:2(9Z,12Z)) (PMID 22576368); TG(14:0/22:2(13Z,16Z)/18:3(6Z,9Z,12Z)) (PMID 22576368); TG(14:0/22:2(13Z,16Z)/20:2n6) (PMID 22576368); TG(14:0/22:2(13Z,16Z)/20:3n6) (PMID 22576368); TG(14:0/22:2(13Z,16Z)/20:4(5Z,8Z,11Z,14Z)) (PMID 22576368); TG(14:0/22:2(13Z,16Z)/22:2(13Z,16Z)) (PMID 22576368); TG(14:0/22:2(13Z,16Z)/22:4(7Z,10Z,13Z,16Z)) (PMID 22576368); TG(14:0/22:2(13Z,16Z)/22:5(4Z,7Z,10Z,13Z,16Z)) (PMID 22576368); TG(14:0/22:2(13Z,16Z)/18:3(9Z,12Z,15Z)) (PMID 22576368); TG(14:0/22:2(13Z,16Z)/18:4(6Z,9Z,12Z,15Z)) (PMID 22576368); TG(14:0/22:2(13Z,16Z)/20:4(8Z,11Z,14Z,17Z)) (PMID 22576368); TG(14:0/22:2(13Z,16Z)/20:5(5Z,8Z,11Z,14Z,17Z)) (PMID 22576368); TG(14:0/22:2(13Z,16Z)/22:5(7Z,10Z,13Z,16Z,19Z)) (PMID 22576368); TG(14:0/22:2(13Z,16Z)/22:6(4Z,7Z,10Z,13Z,16Z,19Z)) (PMID 22576368); TG(14:0/22:2(13Z,16Z)/O-18:0) (PMID 22576368); TG(14:0/22:4(7Z,10Z,13Z,16Z)/14:0) (PMID 22576368); TG(14:0/22:4(7Z,10Z,13Z,16Z)/15:0) (PMID 22576368); TG(14:0/22:4(7Z,10Z,13Z,16Z)/16:0) (PMID 22576368); TG(14:0/22:4(7Z,10Z,13Z,16Z)/18:0) (PMID 22576368); TG(14:0/22:4(7Z,10Z,13Z,16Z)/20:0) (PMID 22576368); TG(14:0/22:4(7Z,10Z,13Z,16Z)/22:0) (PMID 22576368); TG(14:0/22:4(7Z,10Z,13Z,16Z)/24:0) (PMID 22576368); TG(14:0/22:4(7Z,10Z,13Z,16Z)/14:1(9Z)) (PMID 22576368); TG(14:0/22:4(7Z,10Z,13Z,16Z)/16:1(9Z)) (PMID 22576368); TG(14:0/22:4(7Z,10Z,13Z,16Z)/18:1(11Z)) (PMID 22576368); TG(14:0/22:4(7Z,10Z,13Z,16Z)/18:1(9Z)) (PMID 22576368); TG(14:0/22:4(7Z,10Z,13Z,16Z)/20:1(11Z)) (PMID 22576368); TG(14:0/22:4(7Z,10Z,13Z,16Z)/20:3(5Z,8Z,11Z)) (PMID 22576368); TG(14:0/22:4(7Z,10Z,13Z,16Z)/22:1(13Z)) (PMID 22576368); TG(14:0/22:4(7Z,10Z,13Z,16Z)/24:1(15Z)) (PMID 22576368); TG(14:0/22:4(7Z,10Z,13Z,16Z)/18:2(9Z,12Z)) (PMID 22576368); TG(14:0/22:4(7Z,10Z,13Z,16Z)/18:3(6Z,9Z,12Z)) (PMID 22576368); TG(14:0/22:4(7Z,10Z,13Z,16Z)/20:2n6) (PMID 22576368); TG(14:0/22:4(7Z,10Z,13Z,16Z)/20:3n6) (PMID 22576368); TG(14:0/22:4(7Z,10Z,13Z,16Z)/20:4(5Z,8Z,11Z,14Z)) (PMID 22576368); TG(14:0/22:4(7Z,10Z,13Z,16Z)/22:2(13Z,16Z)) (PMID 22576368); TG(14:0/22:4(7Z,10Z,13Z,16Z)/22:4(7Z,10Z,13Z,16Z)) (PMID 22576368); TG(14:0/22:4(7Z,10Z,13Z,16Z)/22:5(4Z,7Z,10Z,13Z,16Z)) (PMID 22576368); TG(14:0/22:4(7Z,10Z,13Z,16Z)/18:3(9Z,12Z,15Z)) (PMID 22576368); TG(14:0/22:4(7Z,10Z,13Z,16Z)/18:4(6Z,9Z,12Z,15Z)) (PMID 22576368); TG(14:0/22:4(7Z,10Z,13Z,16Z)/20:4(8Z,11Z,14Z,17Z)) (PMID 22576368); TG(14:0/22:4(7Z,10Z,13Z,16Z)/20:5(5Z,8Z,11Z,14Z,17Z)) (PMID 22576368); TG(14:0/22:4(7Z,10Z,13Z,16Z)/22:5(7Z,10Z,13Z,16Z,19Z)) (PMID 22576368); TG(14:0/22:4(7Z,10Z,13Z,16Z)/22:6(4Z,7Z,10Z,13Z,16Z,19Z)) (PMID 22576368); TG(14:0/22:4(7Z,10Z,13Z,16Z)/O-18:0) (PMID 22576368); TG(14:0/22:5(4Z,7Z,10Z,13Z,16Z)/14:0) (PMID 22576368); TG(14:0/22:5(4Z,7Z,10Z,13Z,16Z)/15:0) (PMID 22576368); TG(14:0/22:5(4Z,7Z,10Z,13Z,16Z)/16:0) (PMID 22576368); TG(14:0/22:5(4Z,7Z,10Z,13Z,16Z)/18:0) (PMID 22576368); TG(14:0/22:5(4Z,7Z,10Z,13Z,16Z)/20:0) (PMID 22576368); TG(14:0/22:5(4Z,7Z,10Z,13Z,16Z)/22:0) (PMID 22576368); TG(14:0/22:5(4Z,7Z,10Z,13Z,16Z)/24:0) (PMID 22576368); TG(14:0/22:5(4Z,7Z,10Z,13Z,16Z)/14:1(9Z)) (PMID 22576368); TG(14:0/22:5(4Z,7Z,10Z,13Z,16Z)/16:1(9Z)) (PMID 22576368); TG(14:0/22:5(4Z,7Z,10Z,13Z,16Z)/18:1(11Z)) (PMID 22576368); TG(14:0/22:5(4Z,7Z,10Z,13Z,16Z)/18:1(9Z)) (PMID 22576368); TG(14:0/22:5(4Z,7Z,10Z,13Z,16Z)/20:1(11Z)) (PMID 22576368); TG(14:0/22:5(4Z,7Z,10Z,13Z,16Z)/20:3(5Z,8Z,11Z)) (PMID 22576368); TG(14:0/22:5(4Z,7Z,10Z,13Z,16Z)/22:1(13Z)) (PMID 22576368); TG(14:0/22:5(4Z,7Z,10Z,13Z,16Z)/24:1(15Z)) (PMID 22576368); TG(14:0/22:5(4Z,7Z,10Z,13Z,16Z)/18:2(9Z,12Z)) (PMID 22576368); TG(14:0/22:5(4Z,7Z,10Z,13Z,16Z)/18:3(6Z,9Z,12Z)) (PMID 22576368); TG(14:0/22:5(4Z,7Z,10Z,13Z,16Z)/20:2n6) (PMID 22576368); TG(14:0/22:5(4Z,7Z,10Z,13Z,16Z)/20:3n6) (PMID 22576368); TG(14:0/22:5(4Z,7Z,10Z,13Z,16Z)/20:4(5Z,8Z,11Z,14Z)) (PMID 22576368); TG(14:0/22:5(4Z,7Z,10Z,13Z,16Z)/22:2(13Z,16Z)) (PMID 22576368); TG(14:0/22:5(4Z,7Z,10Z,13Z,16Z)/22:4(7Z,10Z,13Z,16Z)) (PMID 22576368); TG(14:0/22:5(4Z,7Z,10Z,13Z,16Z)/22:5(4Z,7Z,10Z,13Z,16Z)) (PMID 22576368); TG(14:0/22:5(4Z,7Z,10Z,13Z,16Z)/18:3(9Z,12Z,15Z)) (PMID 22576368); TG(14:0/22:5(4Z,7Z,10Z,13Z,16Z)/18:4(6Z,9Z,12Z,15Z)) (PMID 22576368); TG(14:0/22:5(4Z,7Z,10Z,13Z,16Z)/20:4(8Z,11Z,14Z,17Z)) (PMID 22576368); TG(14:0/22:5(4Z,7Z,10Z,13Z,16Z)/20:5(5Z,8Z,11Z,14Z,17Z)) (PMID 22576368); TG(14:0/22:5(4Z,7Z,10Z,13Z,16Z)/22:5(7Z,10Z,13Z,16Z,19Z)) (PMID 22576368); TG(14:0/22:5(4Z,7Z,10Z,13Z,16Z)/22:6(4Z,7Z,10Z,13Z,16Z,19Z)) (PMID 22576368); TG(14:0/22:5(4Z,7Z,10Z,13Z,16Z)/O-18:0) (PMID 22576368); TG(14:0/18:3(9Z,12Z,15Z)/14:0) (PMID 22576368); TG(14:0/18:3(9Z,12Z,15Z)/15:0) (PMID 22576368); TG(14:0/18:3(9Z,12Z,15Z)/16:0) (PMID 22576368); TG(14:0/18:3(9Z,12Z,15Z)/18:0) (PMID 22576368); TG(14:0/18:3(9Z,12Z,15Z)/20:0) (PMID 22576368); TG(14:0/18:3(9Z,12Z,15Z)/22:0) (PMID 22576368); TG(14:0/18:3(9Z,12Z,15Z)/24:0) (PMID 22576368); TG(14:0/18:3(9Z,12Z,15Z)/14:1(9Z)) (PMID 22576368); TG(14:0/18:3(9Z,12Z,15Z)/16:1(9Z)) (PMID 22576368); TG(14:0/18:3(9Z,12Z,15Z)/18:1(11Z)) (PMID 22576368); TG(14:0/18:3(9Z,12Z,15Z)/18:1(9Z)) (PMID 22576368); TG(14:0/18:3(9Z,12Z,15Z)/20:1(11Z)) (PMID 22576368); TG(14:0/18:3(9Z,12Z,15Z)/20:3(5Z,8Z,11Z)) (PMID 22576368); TG(14:0/18:3(9Z,12Z,15Z)/22:1(13Z)) (PMID 22576368); TG(14:0/18:3(9Z,12Z,15Z)/24:1(15Z)) (PMID 22576368); TG(14:0/18:3(9Z,12Z,15Z)/18:2(9Z,12Z)) (PMID 22576368); TG(14:0/18:3(9Z,12Z,15Z)/18:3(6Z,9Z,12Z)) (PMID 22576368); TG(14:0/18:3(9Z,12Z,15Z)/20:2n6) (PMID 22576368); TG(14:0/18:3(9Z,12Z,15Z)/20:3n6) (PMID 22576368); TG(14:0/18:3(9Z,12Z,15Z)/20:4(5Z,8Z,11Z,14Z)) (PMID 22576368); TG(14:0/18:3(9Z,12Z,15Z)/22:2(13Z,16Z)) (PMID 22576368); TG(14:0/18:3(9Z,12Z,15Z)/22:4(7Z,10Z,13Z,16Z)) (PMID 22576368); TG(14:0/18:3(9Z,12Z,15Z)/22:5(4Z,7Z,10Z,13Z,16Z)) (PMID 22576368); TG(14:0/18:3(9Z,12Z,15Z)/18:3(9Z,12Z,15Z)) (PMID 22576368); TG(14:0/18:3(9Z,12Z,15Z)/18:4(6Z,9Z,12Z,15Z)) (PMID 22576368); TG(14:0/18:3(9Z,12Z,15Z)/20:4(8Z,11Z,14Z,17Z)) (PMID 22576368); TG(14:0/18:3(9Z,12Z,15Z)/20:5(5Z,8Z,11Z,14Z,17Z)) (PMID 22576368); TG(14:0/18:3(9Z,12Z,15Z)/22:5(7Z,10Z,13Z,16Z,19Z)) (PMID 22576368); TG(14:0/18:3(9Z,12Z,15Z)/22:6(4Z,7Z,10Z,13Z,16Z,19Z)) (PMID 22576368); TG(14:0/18:3(9Z,12Z,15Z)/O-18:0) (PMID 22576368); TG(14:0/18:4(6Z,9Z,12Z,15Z)/14:0) (PMID 22576368); TG(14:0/18:4(6Z,9Z,12Z,15Z)/15:0) (PMID 22576368); TG(14:0/18:4(6Z,9Z,12Z,15Z)/16:0) (PMID 22576368); TG(14:0/18:4(6Z,9Z,12Z,15Z)/18:0) (PMID 22576368); TG(14:0/18:4(6Z,9Z,12Z,15Z)/20:0) (PMID 22576368); TG(14:0/18:4(6Z,9Z,12Z,15Z)/22:0) (PMID 22576368); TG(14:0/18:4(6Z,9Z,12Z,15Z)/24:0) (PMID 22576368); TG(14:0/18:4(6Z,9Z,12Z,15Z)/14:1(9Z)) (PMID 22576368); TG(14:0/18:4(6Z,9Z,12Z,15Z)/16:1(9Z)) (PMID 22576368); TG(14:0/18:4(6Z,9Z,12Z,15Z)/18:1(11Z)) (PMID 22576368); TG(14:0/18:4(6Z,9Z,12Z,15Z)/18:1(9Z)) (PMID 22576368); TG(14:0/18:4(6Z,9Z,12Z,15Z)/20:1(11Z)) (PMID 22576368); TG(14:0/18:4(6Z,9Z,12Z,15Z)/20:3(5Z,8Z,11Z)) (PMID 22576368); TG(14:0/18:4(6Z,9Z,12Z,15Z)/22:1(13Z)) (PMID 22576368); TG(14:0/18:4(6Z,9Z,12Z,15Z)/24:1(15Z)) (PMID 22576368); TG(14:0/18:4(6Z,9Z,12Z,15Z)/18:2(9Z,12Z)) (PMID 22576368); TG(14:0/18:4(6Z,9Z,12Z,15Z)/18:3(6Z,9Z,12Z)) (PMID 22576368); TG(14:0/18:4(6Z,9Z,12Z,15Z)/20:2n6) (PMID 22576368); TG(14:0/18:4(6Z,9Z,12Z,15Z)/20:3n6) (PMID 22576368); TG(14:0/18:4(6Z,9Z,12Z,15Z)/20:4(5Z,8Z,11Z,14Z)) (PMID 22576368); TG(14:0/18:4(6Z,9Z,12Z,15Z)/22:2(13Z,16Z)) (PMID 22576368); TG(14:0/18:4(6Z,9Z,12Z,15Z)/22:4(7Z,10Z,13Z,16Z)) (PMID 22576368); TG(14:0/18:4(6Z,9Z,12Z,15Z)/22:5(4Z,7Z,10Z,13Z,16Z)) (PMID 22576368); TG(14:0/18:4(6Z,9Z,12Z,15Z)/18:3(9Z,12Z,15Z)) (PMID 22576368); TG(14:0/18:4(6Z,9Z,12Z,15Z)/18:4(6Z,9Z,12Z,15Z)) (PMID 22576368); TG(14:0/18:4(6Z,9Z,12Z,15Z)/20:4(8Z,11Z,14Z,17Z)) (PMID 22576368); TG(14:0/18:4(6Z,9Z,12Z,15Z)/20:5(5Z,8Z,11Z,14Z,17Z)) (PMID 22576368); TG(14:0/18:4(6Z,9Z,12Z,15Z)/22:5(7Z,10Z,13Z,16Z,19Z)) (PMID 22576368); TG(14:0/18:4(6Z,9Z,12Z,15Z)/22:6(4Z,7Z,10Z,13Z,16Z,19Z)) (PMID 22576368); TG(14:0/18:4(6Z,9Z,12Z,15Z)/O-18:0) (PMID 22576368); TG(14:0/20:4(8Z,11Z,14Z,17Z)/14:0) (PMID 22576368); TG(14:0/20:4(8Z,11Z,14Z,17Z)/15:0) (PMID 22576368); TG(14:0/20:4(8Z,11Z,14Z,17Z)/16:0) (PMID 22576368); TG(14:0/20:4(8Z,11Z,14Z,17Z)/18:0) (PMID 22576368); TG(14:0/20:4(8Z,11Z,14Z,17Z)/20:0) (PMID 22576368); TG(14:0/20:4(8Z,11Z,14Z,17Z)/22:0) (PMID 22576368); TG(14:0/20:4(8Z,11Z,14Z,17Z)/24:0) (PMID 22576368); TG(14:0/20:4(8Z,11Z,14Z,17Z)/14:1(9Z)) (PMID 22576368); TG(14:0/20:4(8Z,11Z,14Z,17Z)/16:1(9Z)) (PMID 22576368); TG(14:0/20:4(8Z,11Z,14Z,17Z)/18:1(11Z)) (PMID 22576368); TG(14:0/20:4(8Z,11Z,14Z,17Z)/18:1(9Z)) (PMID 22576368); TG(14:0/20:4(8Z,11Z,14Z,17Z)/20:1(11Z)) (PMID 22576368); TG(14:0/20:4(8Z,11Z,14Z,17Z)/20:3(5Z,8Z,11Z)) (PMID 22576368); TG(14:0/20:4(8Z,11Z,14Z,17Z)/22:1(13Z)) (PMID 22576368); TG(14:0/20:4(8Z,11Z,14Z,17Z)/24:1(15Z)) (PMID 22576368); TG(14:0/20:4(8Z,11Z,14Z,17Z)/18:2(9Z,12Z)) (PMID 22576368); TG(14:0/20:4(8Z,11Z,14Z,17Z)/18:3(6Z,9Z,12Z)) (PMID 22576368); TG(14:0/20:4(8Z,11Z,14Z,17Z)/20:2n6) (PMID 22576368); TG(14:0/20:4(8Z,11Z,14Z,17Z)/20:3n6) (PMID 22576368); TG(14:0/20:4(8Z,11Z,14Z,17Z)/20:4(5Z,8Z,11Z,14Z)) (PMID 22576368); TG(14:0/20:4(8Z,11Z,14Z,17Z)/22:2(13Z,16Z)) (PMID 22576368); TG(14:0/20:4(8Z,11Z,14Z,17Z)/22:4(7Z,10Z,13Z,16Z)) (PMID 22576368); TG(14:0/20:4(8Z,11Z,14Z,17Z)/22:5(4Z,7Z,10Z,13Z,16Z)) (PMID 22576368); TG(14:0/20:4(8Z,11Z,14Z,17Z)/18:3(9Z,12Z,15Z)) (PMID 22576368); TG(14:0/20:4(8Z,11Z,14Z,17Z)/18:4(6Z,9Z,12Z,15Z)) (PMID 22576368); TG(14:0/20:4(8Z,11Z,14Z,17Z)/20:4(8Z,11Z,14Z,17Z)) (PMID 22576368); TG(14:0/20:4(8Z,11Z,14Z,17Z)/20:5(5Z,8Z,11Z,14Z,17Z)) (PMID 22576368); TG(14:0/20:4(8Z,11Z,14Z,17Z)/22:5(7Z,10Z,13Z,16Z,19Z)) (PMID 22576368); TG(14:0/20:4(8Z,11Z,14Z,17Z)/22:6(4Z,7Z,10Z,13Z,16Z,19Z)) (PMID 22576368); TG(14:0/20:4(8Z,11Z,14Z,17Z)/O-18:0) (PMID 22576368); TG(14:0/20:5(5Z,8Z,11Z,14Z,17Z)/14:0) (PMID 22576368); TG(14:0/20:5(5Z,8Z,11Z,14Z,17Z)/15:0) (PMID 22576368); TG(14:0/20:5(5Z,8Z,11Z,14Z,17Z)/16:0) (PMID 22576368); TG(14:0/20:5(5Z,8Z,11Z,14Z,17Z)/18:0) (PMID 22576368); TG(14:0/20:5(5Z,8Z,11Z,14Z,17Z)/20:0) (PMID 22576368); TG(14:0/20:5(5Z,8Z,11Z,14Z,17Z)/22:0) (PMID 22576368); TG(14:0/20:5(5Z,8Z,11Z,14Z,17Z)/24:0) (PMID 22576368); TG(14:0/20:5(5Z,8Z,11Z,14Z,17Z)/14:1(9Z)) (PMID 22576368); TG(14:0/20:5(5Z,8Z,11Z,14Z,17Z)/16:1(9Z)) (PMID 22576368); TG(14:0/20:5(5Z,8Z,11Z,14Z,17Z)/18:1(11Z)) (PMID 22576368); TG(14:0/20:5(5Z,8Z,11Z,14Z,17Z)/18:1(9Z)) (PMID 22576368); TG(14:0/20:5(5Z,8Z,11Z,14Z,17Z)/20:1(11Z)) (PMID 22576368); TG(14:0/20:5(5Z,8Z,11Z,14Z,17Z)/20:3(5Z,8Z,11Z)) (PMID 22576368); TG(14:0/20:5(5Z,8Z,11Z,14Z,17Z)/22:1(13Z)) (PMID 22576368); TG(14:0/20:5(5Z,8Z,11Z,14Z,17Z)/24:1(15Z)) (PMID 22576368); TG(14:0/20:5(5Z,8Z,11Z,14Z,17Z)/18:2(9Z,12Z)) (PMID 22576368); TG(14:0/20:5(5Z,8Z,11Z,14Z,17Z)/18:3(6Z,9Z,12Z)) (PMID 22576368); TG(14:0/20:5(5Z,8Z,11Z,14Z,17Z)/20:2n6) (PMID 22576368); TG(14:0/20:5(5Z,8Z,11Z,14Z,17Z)/20:3n6) (PMID 22576368); TG(14:0/20:5(5Z,8Z,11Z,14Z,17Z)/20:4(5Z,8Z,11Z,14Z)) (PMID 22576368); TG(14:0/20:5(5Z,8Z,11Z,14Z,17Z)/22:2(13Z,16Z)) (PMID 22576368); TG(14:0/20:5(5Z,8Z,11Z,14Z,17Z)/22:4(7Z,10Z,13Z,16Z)) (PMID 22576368); TG(14:0/20:5(5Z,8Z,11Z,14Z,17Z)/22:5(4Z,7Z,10Z,13Z,16Z)) (PMID 22576368); TG(14:0/20:5(5Z,8Z,11Z,14Z,17Z)/18:3(9Z,12Z,15Z)) (PMID 22576368); TG(14:0/20:5(5Z,8Z,11Z,14Z,17Z)/18:4(6Z,9Z,12Z,15Z)) (PMID 22576368); TG(14:0/20:5(5Z,8Z,11Z,14Z,17Z)/20:4(8Z,11Z,14Z,17Z)) (PMID 22576368); TG(14:0/20:5(5Z,8Z,11Z,14Z,17Z)/20:5(5Z,8Z,11Z,14Z,17Z)) (PMID 22576368); TG(14:0/20:5(5Z,8Z,11Z,14Z,17Z)/22:5(7Z,10Z,13Z,16Z,19Z)) (PMID 22576368); TG(14:0/20:5(5Z,8Z,11Z,14Z,17Z)/22:6(4Z,7Z,10Z,13Z,16Z,19Z)) (PMID 22576368); TG(14:0/20:5(5Z,8Z,11Z,14Z,17Z)/O-18:0) (PMID 22576368); TG(14:0/22:5(7Z,10Z,13Z,16Z,19Z)/14:0) (PMID 22576368); TG(14:0/22:5(7Z,10Z,13Z,16Z,19Z)/15:0) (PMID 22576368); TG(14:0/22:5(7Z,10Z,13Z,16Z,19Z)/16:0) (PMID 22576368); TG(14:0/22:5(7Z,10Z,13Z,16Z,19Z)/18:0) (PMID 22576368); TG(14:0/22:5(7Z,10Z,13Z,16Z,19Z)/20:0) (PMID 22576368); TG(14:0/22:5(7Z,10Z,13Z,16Z,19Z)/22:0) (PMID 22576368); TG(14:0/22:5(7Z,10Z,13Z,16Z,19Z)/24:0) (PMID 22576368); TG(14:0/22:5(7Z,10Z,13Z,16Z,19Z)/14:1(9Z)) (PMID 22576368); TG(14:0/22:5(7Z,10Z,13Z,16Z,19Z)/16:1(9Z)) (PMID 22576368); TG(14:0/22:5(7Z,10Z,13Z,16Z,19Z)/18:1(11Z)) (PMID 22576368); TG(14:0/22:5(7Z,10Z,13Z,16Z,19Z)/18:1(9Z)) (PMID 22576368); TG(14:0/22:5(7Z,10Z,13Z,16Z,19Z)/20:1(11Z)) (PMID 22576368); TG(14:0/22:5(7Z,10Z,13Z,16Z,19Z)/20:3(5Z,8Z,11Z)) (PMID 22576368); TG(14:0/22:5(7Z,10Z,13Z,16Z,19Z)/22:1(13Z)) (PMID 22576368); TG(14:0/22:5(7Z,10Z,13Z,16Z,19Z)/24:1(15Z)) (PMID 22576368); TG(14:0/22:5(7Z,10Z,13Z,16Z,19Z)/18:2(9Z,12Z)) (PMID 22576368); TG(14:0/22:5(7Z,10Z,13Z,16Z,19Z)/18:3(6Z,9Z,12Z)) (PMID 22576368); TG(14:0/22:5(7Z,10Z,13Z,16Z,19Z)/20:2n6) (PMID 22576368); TG(14:0/22:5(7Z,10Z,13Z,16Z,19Z)/20:3n6) (PMID 22576368); TG(14:0/22:5(7Z,10Z,13Z,16Z,19Z)/20:4(5Z,8Z,11Z,14Z)) (PMID 22576368); TG(14:0/22:5(7Z,10Z,13Z,16Z,19Z)/22:2(13Z,16Z)) (PMID 22576368); TG(14:0/22:5(7Z,10Z,13Z,16Z,19Z)/22:4(7Z,10Z,13Z,16Z)) (PMID 22576368); TG(14:0/22:5(7Z,10Z,13Z,16Z,19Z)/22:5(4Z,7Z,10Z,13Z,16Z)) (PMID 22576368); TG(14:0/22:5(7Z,10Z,13Z,16Z,19Z)/18:3(9Z,12Z,15Z)) (PMID 22576368); TG(14:0/22:5(7Z,10Z,13Z,16Z,19Z)/18:4(6Z,9Z,12Z,15Z)) (PMID 22576368); TG(14:0/22:5(7Z,10Z,13Z,16Z,19Z)/20:4(8Z,11Z,14Z,17Z)) (PMID 22576368); TG(14:0/22:5(7Z,10Z,13Z,16Z,19Z)/20:5(5Z,8Z,11Z,14Z,17Z)) (PMID 22576368); TG(14:0/22:5(7Z,10Z,13Z,16Z,19Z)/22:5(7Z,10Z,13Z,16Z,19Z)) (PMID 22576368); TG(14:0/22:5(7Z,10Z,13Z,16Z,19Z)/22:6(4Z,7Z,10Z,13Z,16Z,19Z)) (PMID 22576368); TG(14:0/22:5(7Z,10Z,13Z,16Z,19Z)/O-18:0) (PMID 22576368); TG(14:0/22:6(4Z,7Z,10Z,13Z,16Z,19Z)/14:0) (PMID 22576368); TG(14:0/22:6(4Z,7Z,10Z,13Z,16Z,19Z)/15:0) (PMID 22576368); TG(14:0/22:6(4Z,7Z,10Z,13Z,16Z,19Z)/16:0) (PMID 22576368); TG(14:0/22:6(4Z,7Z,10Z,13Z,16Z,19Z)/18:0) (PMID 22576368); TG(14:0/22:6(4Z,7Z,10Z,13Z,16Z,19Z)/20:0) (PMID 22576368); TG(14:0/22:6(4Z,7Z,10Z,13Z,16Z,19Z)/22:0) (PMID 22576368); TG(14:0/22:6(4Z,7Z,10Z,13Z,16Z,19Z)/24:0) (PMID 22576368); TG(14:0/22:6(4Z,7Z,10Z,13Z,16Z,19Z)/14:1(9Z)) (PMID 22576368); TG(14:0/22:6(4Z,7Z,10Z,13Z,16Z,19Z)/16:1(9Z)) (PMID 22576368); TG(14:0/22:6(4Z,7Z,10Z,13Z,16Z,19Z)/18:1(11Z)) (PMID 22576368); TG(14:0/22:6(4Z,7Z,10Z,13Z,16Z,19Z)/18:1(9Z)) (PMID 22576368); TG(14:0/22:6(4Z,7Z,10Z,13Z,16Z,19Z)/20:1(11Z)) (PMID 22576368); TG(14:0/22:6(4Z,7Z,10Z,13Z,16Z,19Z)/20:3(5Z,8Z,11Z)) (PMID 22576368); TG(14:0/22:6(4Z,7Z,10Z,13Z,16Z,19Z)/22:1(13Z)) (PMID 22576368); TG(14:0/22:6(4Z,7Z,10Z,13Z,16Z,19Z)/24:1(15Z)) (PMID 22576368); TG(14:0/22:6(4Z,7Z,10Z,13Z,16Z,19Z)/18:2(9Z,12Z)) (PMID 22576368); TG(14:0/22:6(4Z,7Z,10Z,13Z,16Z,19Z)/18:3(6Z,9Z,12Z)) (PMID 22576368); TG(14:0/22:6(4Z,7Z,10Z,13Z,16Z,19Z)/20:2n6) (PMID 22576368); TG(14:0/22:6(4Z,7Z,10Z,13Z,16Z,19Z)/20:3n6) (PMID 22576368); TG(14:0/22:6(4Z,7Z,10Z,13Z,16Z,19Z)/20:4(5Z,8Z,11Z,14Z)) (PMID 22576368); TG(14:0/22:6(4Z,7Z,10Z,13Z,16Z,19Z)/22:2(13Z,16Z)) (PMID 22576368); TG(14:0/22:6(4Z,7Z,10Z,13Z,16Z,19Z)/22:4(7Z,10Z,13Z,16Z)) (PMID 22576368); TG(14:0/22:6(4Z,7Z,10Z,13Z,16Z,19Z)/22:5(4Z,7Z,10Z,13Z,16Z)) (PMID 22576368); TG(14:0/22:6(4Z,7Z,10Z,13Z,16Z,19Z)/18:3(9Z,12Z,15Z)) (PMID 22576368); TG(14:0/22:6(4Z,7Z,10Z,13Z,16Z,19Z)/18:4(6Z,9Z,12Z,15Z)) (PMID 22576368); TG(14:0/22:6(4Z,7Z,10Z,13Z,16Z,19Z)/20:4(8Z,11Z,14Z,17Z)) (PMID 22576368); TG(14:0/22:6(4Z,7Z,10Z,13Z,16Z,19Z)/20:5(5Z,8Z,11Z,14Z,17Z)) (PMID 22576368); TG(14:0/22:6(4Z,7Z,10Z,13Z,16Z,19Z)/22:5(7Z,10Z,13Z,16Z,19Z)) (PMID 22576368); TG(14:0/22:6(4Z,7Z,10Z,13Z,16Z,19Z)/22:6(4Z,7Z,10Z,13Z,16Z,19Z)) (PMID 22576368); TG(14:0/22:6(4Z,7Z,10Z,13Z,16Z,19Z)/O-18:0) (PMID 22576368); TG(14:0/O-18:0/14:0) (PMID 22576368); TG(14:0/O-18:0/15:0) (PMID 22576368); TG(14:0/O-18:0/16:0) (PMID 22576368); TG(14:0/O-18:0/18:0) (PMID 22576368); TG(14:0/O-18:0/20:0) (PMID 22576368); TG(14:0/O-18:0/22:0) (PMID 22576368); TG(14:0/O-18:0/24:0) (PMID 22576368); TG(14:0/O-18:0/14:1(9Z)) (PMID 22576368)